phenylacetate degradation I (aerobic) in Clostridium acetobutylicum ATCC 824
Subsystem of Generated from BioCyc Pathway/Genome Database (ErlonMendes/Engenharia-Quimica-MATLAB), a genome-scale metabolic model of Clostridium acetobutylicum ATCC 824. It holds 9 reactions and 3 genes.

1. Phenylacetate:CoA ligase, EC 6.2.1.30
   phenylacetate + ATP + CoA → phenylacetyl-CoA + AMP + diphosphate  (CCO-CYTOSOL)

2. phenylacetyl-CoA 1,2-epoxidase, EC 1.14.13.149
   phenylacetyl-CoA + oxygen + NADPH + H+ → 2-(1,2-epoxy-1,2-dihydrophenyl)acetyl-CoA + NADP+ + H2O  (CCO-CYTOSOL)

3. 1,2-epoxyphenylacetyl-CoA isomerase (misleading), EC 5.3.3.18
   2-(1,2-epoxy-1,2-dihydrophenyl)acetyl-CoA → 2-oxepin-2(3H)-ylideneacetyl-CoA  (CCO-CYTOSOL)

4. 2-oxepin-2(3H)-ylideneacetyl-CoA hydrolyase, EC 3.3.2.12
   2-oxepin-2(3H)-ylideneacetyl-CoA + H2O → 3-oxo-5,6-didehydrosuberyl-CoA semialdehyde  (CCO-CYTOSOL)

5. 3-oxo-5,6-dehydrosuberyl-CoA semialdehyde dehydrogenase, EC 1.17.1.7
   3-oxo-5,6-didehydrosuberyl-CoA semialdehyde + NADP+ + H2O → 3-oxo-5,6-didehydrosuberyl-CoA + NADPH + 2 H+  (CCO-CYTOSOL)

6. 3-oxo-5,6-dehydrosuberyl-CoA thiolase, EC 2.3.1.223
   3-oxo-5,6-didehydrosuberyl-CoA + CoA → 2,3-didehydroadipyl-CoA + acetyl-CoA  (CCO-CYTOSOL)

7. (3S)-3-hydroxyacyl-CoA hydro-lyase, EC 4.2.1.17
   2,3-didehydroadipyl-CoA + H2O → 3-hydroxyadipyl-CoA  (CCO-CYTOSOL)
   Genes: (CA_C2012) or (CA_C2016)

8. (S)-3-hydroxyacyl-CoA:NAD+ oxidoreductase, EC 1.1.1.35
   3-hydroxyadipyl-CoA + NAD+ → H+ + 3-oxoadipyl-CoA + NADH  (CCO-CYTOSOL)
   Genes: CA_C2009

9. Succinyl-CoA:acetyl-CoA C-acyltransferase, EC 2.3.1.174
   3-oxoadipyl-CoA + CoA → succinyl-CoA + acetyl-CoA  (CCO-CYTOSOL)